filtered-Reactions.tbl (DriesClose/Validation-PaRMMoSaHN): superoxide radicals degradation
Organism: an organism or community that the file does not name
3 reactions and 1 gene.

- 2 H2O2 -> 2 H2O + O2 in the cytosol. hydrogen-peroxide:hydrogen-peroxide oxidoreductase (EC 1.11.1.6, 1.11.1.21), encoded by BCPNCO_04695.
- H2O2 + Methanol -> 2 H2O + Formaldehyde in the cytosol. methanol:hydrogen-peroxide oxidoreductase (EC 1.11.1.6, 1.11.1.21), encoded by BCPNCO_04695.
- 4 O2 + 2 3-Hydroxyanthranilate -> 2 H+ + 2 H2O2 + 2 O2- + Cinnavalininate in the cytosol. Hydorogen-peroxide:hydrogen-peroxide oxidoreductase (EC 1.11.1.6, 1.11.1.21), encoded by BCPNCO_04695.